De Novo Triacylglycerol Biosynthesis TG(10:0/17:0/i-13:0) (SMP0031809, PW032708)

Organism: Homo sapiens
Category: Metabolic

Summary:
A triglyceride (TG, triacylglycerol, TAG, or triacylglyceride) is an ester derived from glycerol and three fatty acids. Triglycerides are the main constituents of body fat in humans and other animals, as well as vegetable fat. They are also present in the blood to enable the bidirectional transference of adipose fat and blood glucose from the liver, and are a major component of human skin oils. (Wikipedia) De novo biosynthesis of triglycerides is also known as the phosphatidic acid pathway, and it is mainly associated with the liver and adipose tissue. All membrane-localized enzymes are coloured dark green in the image. First, dihydroxyacetone phosphate (or glycerone phosphate) from glycolysis is used by the cytosolic enzyme glycerol-3-phosphate dehydrogenase [NAD(+)] to synthesize sn-glycerol 3-phosphate. Second, the mitochondrial outer membrane enzyme glycerol-3-phosphate acyltransferase esterifies an acyl-group to the sn-1 position of sn-glycerol 3-phosphate to form 1-acyl-sn-glycerol 3-phosphate (lysophosphatidic acid or LPA). The next three steps are localized to the endoplasmic reticulum membrane. The enzyme 1-acyl-sn-glycerol-3-phosphate acyltransferase converts LPA into phosphatidic acid (1,2-diacyl-sn-glycerol 3-phosphate) by esterifying an acyl-group to the sn-2 position of the glycerol backbone. Next, magnesium-dependent phosphatidate phosphatase catalyzes the conversion of phosphatidic acid into diacylglycerol. Last, the enzyme diacylglycerol O-acyltransferase synthesizes triacylglycerol from diacylglycerol and a fatty acyl-CoA.

Reactions and transport:
1. NADH + Dihydroxyacetone phosphate + Hydrogen Ion => NAD + Glycerol 3-phosphate; catalyst: Glycerol-3-phosphate dehydrogenase [NAD(+)], cytoplasmic (GPD1)
2. Decanoyl-CoA + Glycerol 3-phosphate => Coenzyme A + LPA(10:0/0:0); catalyst: Glycerol-3-phosphate acyltransferase 1, mitochondrial (GPAM)
3. Heptadecanoyl-CoA + LPA(10:0/0:0) => Coenzyme A + PA(10:0/17:0); catalyst: 1-acyl-sn-glycerol-3-phosphate acyltransferase alpha (AGPAT1)
4. PA(10:0/17:0) + Water => DG(10:0/17:0/0:0) + Phosphate; catalyst: Phosphatidate phosphatase LPIN1 (LPIN1)
5. DG(10:0/17:0/0:0) + Isotridecanoyl-CoA => Coenzyme A + TG(10:0/17:0/i-13:0); catalyst: Diacylglycerol O-acyltransferase 1 (DGAT1)

Linked pathways:
Glycolysis via Dihydroxyacetone phosphate

Proteins:
Glycerol-3-phosphate acyltransferase 1, mitochondrial (GPAM, Q9HCL2); Glycerol-3-phosphate dehydrogenase [NAD(+)], cytoplasmic (GPD1, P21695); 1-acyl-sn-glycerol-3-phosphate acyltransferase alpha (AGPAT1, Q99943); Diacylglycerol O-acyltransferase 1 (DGAT1, O75907); Phosphatidate phosphatase LPIN1 (LPIN1, Q14693)

Metabolites:
Coenzyme A; DG(10:0/17:0/0:0); Decanoyl-CoA; Dihydroxyacetone phosphate; Glycerol 3-phosphate; Heptadecanoyl-CoA; Hydrogen Ion; Isotridecanoyl-CoA; LPA(10:0/0:0); NAD; NADH; PA(10:0/17:0); Phosphate; TG(10:0/17:0/i-13:0); Water

References:
PMID 18238778, PMID 21873652, PMID 16214399, PMID 8944226, PMID 24549054, PMID 7772607, PMID 14702039, PMID 17974005